Pathway: Valine, leucine and isoleucine degradation - Chlamydia trachomatis L2b/Canada2
KEGG pathway ctln00280
Organism: Chlamydia trachomatis L2b/Canada2 (Prokaryotes > Bacteria > Chlamydiota > Chlamydia)
Projected from a reference pathway through KEGG orthologs, so not all of it need apply to this organism.
Class: Metabolism > Amino acid metabolism

Reactions:
- 4-Methyl-2-oxopentanoate + Thiamin diphosphate => 3-Methyl-1-hydroxybutyl-ThPP. 4-Methyl-2-oxopentanoate + Thiamin diphosphate <=> 3-Methyl-1-hydroxybutyl-ThPP + CO2 (R07601, EC 1.2.4.4). Catalysed by 2-oxoisovalerate dehydrogenase E1 component: L2BCAN2_00352.
- 3-Methyl-1-hydroxybutyl-ThPP + Enzyme N6-(lipoyl)lysine <=> [Dihydrolipoyllysine-residue (2-methylpropanoyl)transferase] S-(3-methylbutanoyl)dihydrolipoyllysine + Thiamin diphosphate (R07602, EC 1.2.4.4). Catalysed by 2-oxoisovalerate dehydrogenase E1 component: L2BCAN2_00352.
- Enzyme N6-(dihydrolipoyl)lysine => Enzyme N6-(lipoyl)lysine. Enzyme N6-(dihydrolipoyl)lysine + NAD+ <=> Enzyme N6-(lipoyl)lysine + NADH + H+ (R07618, EC 1.8.1.4). Catalysed by dihydrolipoyl dehydrogenase: L2BCAN2_00585.
- L-Leucine <=> 4-Methyl-2-oxopentanoate. L-Leucine + H2O + NAD+ <=> 4-Methyl-2-oxopentanoate + Ammonia + NADH + H+ (R01088, EC 1.4.1.9). Catalysed by leucine dehydrogenase: L2BCAN2_00820.
- 3-Methyl-2-oxobutanoic acid + Thiamin diphosphate => 2-Methyl-1-hydroxypropyl-ThPP. 3-Methyl-2-oxobutanoic acid + Thiamin diphosphate <=> 2-Methyl-1-hydroxypropyl-ThPP + CO2 (R07599, EC 1.2.4.4). Catalysed by 2-oxoisovalerate dehydrogenase E1 component: L2BCAN2_00352.
- 2-Methyl-1-hydroxypropyl-ThPP + Enzyme N6-(lipoyl)lysine <=> [Dihydrolipoyllysine-residue (2-methylpropanoyl)transferase] S-(2-methylpropanoyl)dihydrolipoyllysine + Thiamin diphosphate (R07600, EC 1.2.4.4). Catalysed by 2-oxoisovalerate dehydrogenase E1 component: L2BCAN2_00352.
- (S)-3-Methyl-2-oxopentanoic acid + Thiamin diphosphate => 2-Methyl-1-hydroxybutyl-ThPP. (S)-3-Methyl-2-oxopentanoic acid + Thiamin diphosphate <=> 2-Methyl-1-hydroxybutyl-ThPP + CO2 (R07603, EC 1.2.4.4). Catalysed by 2-oxoisovalerate dehydrogenase E1 component: L2BCAN2_00352.
- Enzyme N6-(lipoyl)lysine + 2-Methyl-1-hydroxybutyl-ThPP => [Dihydrolipoyllysine-residue (2-methylpropanoyl)transferase] S-(2-methylbutanoyl)dihydrolipoyllysine + Thiamin diphosphate. 2-Methyl-1-hydroxybutyl-ThPP + Enzyme N6-(lipoyl)lysine <=> [Dihydrolipoyllysine-residue (2-methylpropanoyl)transferase] S-(2-methylbutanoyl)dihydrolipoyllysine + Thiamin diphosphate (R07604, EC 1.2.4.4). Catalysed by 2-oxoisovalerate dehydrogenase E1 component: L2BCAN2_00352.
- L-Valine <=> 3-Methyl-2-oxobutanoic acid. L-Valine + H2O + NAD+ <=> 3-Methyl-2-oxobutanoic acid + Ammonia + NADH + H+ (R01434, EC 1.4.1.9). Catalysed by leucine dehydrogenase: L2BCAN2_00820.
